Methane metabolism - Bdellovibrio sp. KM01
KEGG pathway bdk00680
Organism: Bdellovibrio sp. KM01 (Prokaryotes > Bacteria > Bdellovibrionota > Bdellovibrio)
Genes are placed on KEGG's reference pathway by orthology. The organism may not use every step.
Class: Metabolism > Energy metabolism

## Reactions
* Glycine => L-Serine. 5,10-Methylenetetrahydrofolate + Glycine + H2O <=> Tetrahydrofolate + L-Serine (R00945, EC 2.1.2.1). Catalysed by glycine hydroxymethyltransferase: HW988_09580.
* 2-Phospho-D-glycerate <=> Phosphoenolpyruvate. 2-Phospho-D-glycerate <=> Phosphoenolpyruvate + H2O (R00658, EC 4.2.1.11). Catalysed by enolase 1/2/3: eno (HW988_15320).
* Phosphoenolpyruvate => Oxaloacetate. Orthophosphate + Oxaloacetate <=> H2O + Phosphoenolpyruvate + CO2 (R00345, EC 4.1.1.31). Catalysed by phosphoenolpyruvate carboxylase: HW988_00410.
* Oxaloacetate => (S)-Malate. (S)-Malate + NAD+ <=> Oxaloacetate + NADH + H+ (R00342, EC 1.1.1.37). Catalysed by malate dehydrogenase: HW988_06600.
* Acetate <=> Acetyl-CoA. ATP + Acetate + CoA <=> AMP + Diphosphate + Acetyl-CoA (R00235, EC 6.2.1.1). Catalysed by acetyl-CoA synthetase: HW988_02360, acs (HW988_06280).
* (2R)-3-Sulfolactate => 3-Sulfopyruvate. (2R)-3-Sulfolactate + NAD+ <=> 3-Sulfopyruvate + NADH + H+ (R07136, EC 1.1.1.37). Catalysed by malate dehydrogenase: HW988_06600.
* Glycerone phosphate <=> D-Fructose 1,6-bisphosphate. D-Fructose 1,6-bisphosphate <=> Glycerone phosphate + D-Glyceraldehyde 3-phosphate (R01068, EC 4.1.2.13). Catalysed by fructose-bisphosphate aldolase, class I: HW988_11615.
* D-Fructose 6-phosphate => D-Fructose 1,6-bisphosphate. ATP + D-Fructose 6-phosphate <=> ADP + D-Fructose 1,6-bisphosphate (R00756, EC 2.7.1.11). Catalysed by 6-phosphofructokinase 1: pfkA (HW988_16675).
* 3-Phospho-D-glycerate => 3-Phosphonooxypyruvate. 3-Phospho-D-glycerate + NAD+ <=> 3-Phosphonooxypyruvate + NADH + H+ (R01513, EC 1.1.1.95). Catalysed by D-3-phosphoglycerate dehydrogenase / 2-oxoglutarate reductase: serA (HW988_04425), HW988_07175.
* L-Serine => 5,10-Methylenetetrahydromethanopterin. L-Serine + 5,6,7,8-Tetrahydromethanopterin <=> 5,10-Methylenetetrahydromethanopterin + Glycine + H2O (R09099, EC 2.1.2.1). Catalysed by glycine hydroxymethyltransferase: HW988_09580.
* 2-Phospho-D-glycerate <=> 3-Phospho-D-glycerate (R01518, EC 5.4.2.11). Catalysed by 2,3-bisphosphoglycerate-dependent phosphoglycerate mutase: gpmA (HW988_05765).
* S-(Hydroxymethyl)glutathione => S-Formylglutathione. S-(Hydroxymethyl)glutathione + NAD+ <=> S-Formylglutathione + NADH + H+ (R06983, EC 1.1.1.284). Catalysed by S-(hydroxymethyl)glutathione dehydrogenase / alcohol dehydrogenase: HW988_18205.
* S-Formylglutathione => Formate. S-Formylglutathione + H2O <=> Formate + Glutathione (R00527, EC 3.1.2.12). Catalysed by S-formylglutathione hydrolase: fghA (HW988_18210).
